Lactobacillus coleohominis DSM 14060 (Tjmoutinho/Lactobacillus): Drug metabolism - cytochrome P450
Organism: Limosilactobacillus coleohominis DSM 14060
3 reactions and 8 genes.
The model file names no subsystems; reactions are grouped by the subsystem or pathway that their identifiers have in BiGG, VMH, KEGG or MetaCyc, so a group may be only a fragment of its pathway.

1. 4-hydroxy-5-phenyltetrahydro-1,3-oxazin-2-one:NAD+ oxidoreductase (rxn11838_c), EC 1.1.1.1
   NAD + 4-Hydroxy-5-phenyltetrahydro-1,3-oxazin-2-one <-> NADH + H+ + 5-Phenyl-1,3-oxazinane-2,4-dione  (cytosol)
   Genes: 887896_._3_._peg_._1262 or 887896_._3_._peg_._1991 or 887896_._3_._peg_._2044 or 887896_._3_._peg_._208 or 887896_._3_._peg_._2769 or 887896_._3_._peg_._830 or 887896_._3_._peg_._920 or 887896_._3_._peg_._973

2. alcophosphamide:NAD+ oxidoreductase (rxn11809_c), EC 1.1.1.1
   NADH + H+ + Aldophosphamide <-> NAD + Alcophosphamide  (cytosol)
   Genes: 887896_._3_._peg_._1262 or 887896_._3_._peg_._1991 or 887896_._3_._peg_._2044 or 887896_._3_._peg_._208 or 887896_._3_._peg_._2769 or 887896_._3_._peg_._830 or 887896_._3_._peg_._920 or 887896_._3_._peg_._973

3. 2-phenyl-1,3-propanediol monocarbamate:NAD+ oxidoreductase (rxn11834_c), EC 1.1.1.1
   NAD + 2-Phenyl-1,3-propanediol monocarbamate <-> NADH + H+ + 3-Carbamoyl-2-phenylpropionaldehyde  (cytosol)
   Genes: 887896_._3_._peg_._1262 or 887896_._3_._peg_._1991 or 887896_._3_._peg_._2044 or 887896_._3_._peg_._208 or 887896_._3_._peg_._2769 or 887896_._3_._peg_._830 or 887896_._3_._peg_._920 or 887896_._3_._peg_._973